# O-Antigen repeat unit biosynthesis - Escherichia coli NA114 (UPEC)
KEGG pathway ena00542
Organism: Escherichia coli NA114 (UPEC) (Prokaryotes > Bacteria > Enterobacteria > Escherichia)
Genes are placed on KEGG's reference pathway by orthology. The organism may not use every step.
Class: Metabolism > Glycan biosynthesis and metabolism

Genes:
  rfe (ECNA114_3922): Undecaprenyl-phosphate N-acetylglucosaminyl 1-phosphate transferase [K02851; EC 2.7.8.33, 2.7.8.35]
